Biosynthesis of siderophore group nonribosomal peptides - Gordonia sp. 135
KEGG pathway god01053
Organism: Gordonia sp. 135 (Prokaryotes > Bacteria > Actinomycetota > Gordonia)
Derived from the reference map by orthology, which does not show that the pathway is active here.
Only part of this genome's gene assignments is listed here.
Class: Metabolism > Metabolism of terpenoids and polyketides

[Reactions]
  Chorismate <=> Isochorismate (R01717, EC 5.4.4.2). Catalysed by isochorismate synthase: GKZ92_19130.
  2,3-Dihydroxybenzoate => Enterochelin. 6 ATP + 3 2,3-Dihydroxybenzoate + 3 L-Serine <=> Enterochelin + 6 AMP + 6 Diphosphate (R07644, EC 6.3.2.14). Catalysed by enterobactin synthetase component D / holo-[acyl-carrier protein] synthase: GKZ92_13365.
  Isochorismate => Salicylate. Isochorismate <=> Salicylate + Pyruvate (R06602, EC 4.2.99.21). Catalysed by salicylate synthetase: GKZ92_02745.

[Other genes on the map]
  GKZ92_02815: amino acid adenylation domain-containing protein [K04788]
